ecModel_batch (SysBioChalmers/EnzymeConstrained_humanModels): Tryptophan metabolism
Organism: Homo sapiens
19 reactions and 16 genes.

- crotonyl-CoA [mitochondria] + H2O [mitochondria] + 4.9017e-08 prot_P30084 [extracellular] + 4.9017e-08 prot_P40939 [extracellular] + 4.9017e-08 prot_Q08426 [extracellular] → (S)-3-hydroxybutyryl-CoA [mitochondria]. (No1), encoded by HADHA and EHHADH and ECHS1.
- (S)-3-hydroxybutyryl-CoA [mitochondria] + NAD+ [mitochondria] + 1.5288e-07 prot_P40939 [extracellular] + 1.5288e-07 prot_Q16836 [extracellular] + 1.5288e-07 prot_Q99714 [extracellular] → acetoacetyl-CoA [mitochondria] + H+ [mitochondria] + NADH [mitochondria]. (No1), encoded by HSD17B10 and HADHA and HADH.
- acetoacetyl-CoA [mitochondria] + CoA [mitochondria] + 9.4162e-06 prot_P24752 [extracellular] → 2 acetyl-CoA [mitochondria]. (No1), encoded by ACAT1.
- 2 acetyl-CoA [mitochondria] + 3.0864e-07 prot_P24752 [extracellular] → acetoacetyl-CoA [mitochondria] + CoA [mitochondria]. (reversible) (No1), encoded by ACAT1.
- 3-hydroxy-L-kynurenine [cytosol] + H+ [cytosol] + 0.00011201 prot_P20711 [extracellular] → 3-hydroxykynurenamine [cytosol] + CO2 [cytosol]. (No1), encoded by DDC.
- 3-hydroxykynurenamine + O2 → pmet_HMR_8092 in the cytosol. (arm), encoded by MAOB or MAOA.
- 5.144e-05 prot_P27338 [extracellular] + pmet_HMR_8092 [cytosol] → 4,8-dihydroxyquinoline [cytosol] + H+ [cytosol] + H2O2 [cytosol] + NH3 [cytosol]. (No1), encoded by MAOB.
- 5.144e-05 prot_P21397 [extracellular] + pmet_HMR_8092 [cytosol] → 4,8-dihydroxyquinoline [cytosol] + H+ [cytosol] + H2O2 [cytosol] + NH3 [cytosol]. (No2), encoded by MAOA.
- H2O + indole-3-acetaldehyde + NAD+ → pmet_HMR_8563 in the mitochondria. (arm), encoded by ALDH2 or ALDH1B1 or ALDH7A1.
- 2.4582e-05 prot_P05091 [extracellular] + pmet_HMR_8563 [mitochondria] → 2 H+ [mitochondria] + indoleacetate [mitochondria] + NADH [mitochondria]. (No1), encoded by ALDH2.
- 2.4582e-05 prot_P30837 [extracellular] + pmet_HMR_8563 [mitochondria] → 2 H+ [mitochondria] + indoleacetate [mitochondria] + NADH [mitochondria]. (No2), encoded by ALDH1B1.
- 2.4582e-05 prot_P49419 [extracellular] + pmet_HMR_8563 [mitochondria] → 2 H+ [mitochondria] + indoleacetate [mitochondria] + NADH [mitochondria]. (No3), encoded by ALDH7A1.
- AKG + kynurenine → pmet_HMR_8564 in the cytosol. (arm), encoded by AADAT or KYAT3 or KYAT1.
- 6.3131e-07 prot_Q8N5Z0 [extracellular] + pmet_HMR_8564 [cytosol] → 4-(2-aminophenyl)-2,4-dioxobutanoate [cytosol] + glutamate [cytosol]. (No1), encoded by AADAT.
- 6.3131e-07 prot_Q6YP21 [extracellular] + pmet_HMR_8564 [cytosol] → 4-(2-aminophenyl)-2,4-dioxobutanoate [cytosol] + glutamate [cytosol]. (No2), encoded by KYAT3.
- 6.3131e-07 prot_Q16773 [extracellular] + pmet_HMR_8564 [cytosol] → 4-(2-aminophenyl)-2,4-dioxobutanoate [cytosol] + glutamate [cytosol]. (No3), encoded by KYAT1.
- H2O + melatonin → 6-hydroxymelatonin + 2 H+ in the cytosol. RE2426 (EC 3.4.21.59), no gene assigned.
- 6-hydroxymelatonin + 2 H+ → H2O + melatonin in the cytosol. RE2426C (reversible) (EC 3.4.21.59), no gene assigned.
- H+ [cytosol] + melatonin [cytosol] + NADPH [cytosol] + O2 [cytosol] + 2.1786e-05 prot_Q16678 [extracellular] → 6-hydroxymelatonin [cytosol] + H2O [cytosol] + NADP+ [cytosol]. (No1), encoded by CYP1B1.

Genes: HADHA, EHHADH, ECHS1, HSD17B10, HADH, ACAT1, DDC, MAOB, MAOA, ALDH2, ALDH1B1, ALDH7A1, AADAT, KYAT3, KYAT1, CYP1B1